158 (SBRG/bigg_models): Aromatic Acid Breakdown
Organism: an organism or community that the file does not name
3 reactions and 6 genes.

- 5-Carboxy-2-oxohept-3-enedioate -> 2-Hydroxyhepta-2-4-dienedioate + CO2 in the cytosol. OPET decarboxylase, encoded by S4654.
- H+ [periplasm] + 3 Hydroxyphenylacetic acid [periplasm] -> 3 Hydroxyphenylacetic acid [cytosol] + H+ [cytosol]. HPA permease, encoded by S4648.
- Phenylacetic acid [extracellular] <-> Phenylacetic acid [periplasm]. Phenylacetic acid transport via outer membrane porin, encoded by S0310 or S0990 or ompN or S2429.